KBase model GCF_000019405.1: Inorganic Ion Transport and Metabolism
Organism: Histophilus somni 2336
6 reactions and 5 genes.
The model file names no subsystems; reactions are grouped by the subsystem or pathway that their identifiers have in BiGG, VMH, KEGG or MetaCyc, so a group may be only a fragment of its pathway.

1. Cadmium-translocating P-type ATPase (rxn05516_c0), EC 3.6.3.3, 3.6.3.46, 3.A.3.-.-
   H2O [cytosol] + ATP [cytosol] + Cd2+ [cytosol] -> ADP [cytosol] + Phosphate [cytosol] + H+ [cytosol] + Cd2+ [extracellular space]
   Genes: HSM_RS08920

2. zinc transport via ABC system (rxn05150_c0), EC 3.A.1.15.-, 7.2.2.s
   H2O [cytosol] + ATP [cytosol] + Zn2+ [extracellular space] -> ADP [cytosol] + Phosphate [cytosol] + Zn2+ [cytosol] + H+ [cytosol]
   Genes: znuC [HSM_RS07800] and znuB [HSM_RS07805] and znuA [HSM_RS04170]

3. sulfate-transporting ATPase (rxn05153_c0), EC 3.6.3.25
   H2O [cytosol] + ATP [cytosol] + Sulfate [extracellular space] -> ADP [cytosol] + Phosphate [cytosol] + Sulfate [cytosol] + H+ [cytosol]
   Genes: cysZ [HSM_RS03260]

4. Hydrogen sulfide oxidation (rxn08688_c0)
   Sulfate + H+ -> 2 O2 + H2S  (cytosol)

5. ATP phosphohydrolase (ferric-ion-transporting) (rxn05195_c0), EC 3.6.3.30, 7.2.2.e
   H2O [cytosol] + ATP [cytosol] + fe3 [extracellular space] -> ADP [cytosol] + Phosphate [cytosol] + H+ [cytosol] + fe3 [cytosol]

6. Mercury (Hg+2) ABC transporter (rxn10343_c0)
   H2O [cytosol] + ATP [cytosol] + Hg2+ [cytosol] -> ADP [cytosol] + Phosphate [cytosol] + H+ [cytosol] + Hg2+ [extracellular space]
   Genes: HSM_RS08920